One subsystem of CA2 (SystemsBioinformatics/pub-data), a genome-scale metabolic model of Lactiplantibacillus plantarum WCFS1: 10 reactions and 11 genes.
The model file names no subsystems; reactions are grouped by the subsystem or pathway that their identifiers have in BiGG, VMH, KEGG or MetaCyc, so a group may be only a fragment of its pathway.

1. Dihydrofolate reductase
   NADP+ + 7,8-Dihydrofolate ⇌ NADPH + Folate  (cytosol)
   Genes: lp_1869

2. Glycolaldehyde dehydrogenase, EC 1.2.1.21
   H2O + NAD+ + Glycolaldehyde → 2 H+ + NADH + Glycolate  (cytosol)
   Genes: lp_0047
   Note: RHEA: 20001;20002;20003;20004
BioCyc: META:GLYCOLALD-DEHYDROG-RXN
MetaNetX (MNX) Equation: MNXR2565
KEGG Reaction: R01333

3. Glycine Cleavage System, EC 2.1.2.10
   NAD+ + Glycine + 5,6,7,8-Tetrahydrofolate → Ammonium + NADH + CO2 + 5,10-Methylenetetrahydrofolate  (cytosol)
   Genes: lp_0305 or lp_2353
   Note: MetaNetX (MNX) Equation: MNXR83036

4. Methylenetetrahydrofolate dehydrogenase (NADP), EC 1.5.1.5
   NADP+ + 5,10-Methylenetetrahydrofolate ⇌ NADPH + 5,10-Methenyltetrahydrofolate  (cytosol)
   Genes: lp_1599
   Note: RHEA: 22812;22813;22814;22815
MetaNetX (MNX) Equation: MNXR3642
KEGG Reaction: R01220

5. Methenyltetrahydrofolate cyclohydrolase, EC 3.5.4.9
   H2O + 5,10-Methenyltetrahydrofolate ⇌ 10-Formyltetrahydrofolate + H+  (cytosol)
   Genes: lp_1599 or lp_1779
   Note: RHEA: 23700;23701;23702;23703
MetaNetX (MNX) Equation: MNXR3641
KEGG Reaction: R01655

6. Tetrahydrofolate aminomethyltransferase, EC 2.1.2.10
   H2O + 5,10-Methenyltetrahydrofolate → H+ + 5-Formyltetrahydrofolate  (cytosol)
   Genes: lp_2375
   Note: RHEA: 34767;34768;34769;34770
MetaNetX (MNX) Equation: MNXR2272
KEGG Reaction: R02300

7. Aminomethyltransferase, EC 2.1.2.10
   H+ + 5-Formyltetrahydrofolate → H2O + 5,10-Methenyltetrahydrofolate  (cytosol)
   Genes: lp_1570
   Note: RHEA: 34767;34768;34769;34770
MetaNetX (MNX) Equation: MNXR2272
KEGG Reaction: R02300

8. 5 10 methylenetetrahydrofolatereductase  NADPH, EC 1.5.1.20
   2 H+ + NADPH + 5,10-Methylenetetrahydrofolate → NADP+ + 5-Methyltetrahydrofolate  (cytosol)
   Genes: lp_1374
   Note: RHEA: 19817;19818;19819;19820
MetaNetX (MNX) Equation: MNXR3645
KEGG Reaction: R01224

9. 2-amino-4-hydroxy-6-hydroxymethyldihydropteridine diphosphokinase
   ATP + 2 Amino 4 hydroxy 6 hydroxymethyl 7 8 dihydropteridine → H+ + AMP + 2 Amino 4 hydroxy 6 hydroxymethyl 7 8 dihydropteridine diphosphate C7H8N5O8P2  (cytosol)
   Genes: lp_3298
   Note: MetaNetX (MNX) Equation: MNXR83125

10. Dihydropteroate synthase, EC 2.5.1.15
   4-Aminobenzoate + 2 Amino 4 hydroxy 6 hydroxymethyl 7 8 dihydropteridine diphosphate C7H8N5O8P2 → Diphosphate + Dihydropteroate  (cytosol)
   Genes: lp_3294 or lp_3298
   Note: MetaNetX (MNX) Equation: MNXR82870

Genes: lp_1869, lp_3294, lp_3298, lp_1570, lp_0047, lp_0305, lp_2353, lp_1599, lp_1779, lp_1374, lp_2375

Subsystem: Folate Metabolism